One subsystem of Gut microbiome atlas model msp_0221, a genome-scale metabolic model of Acidaminococcus intestini (metagenomic species pangenome msp_0221): 7 reactions.
The model file names no subsystems; reactions are grouped by the subsystem or pathway that their identifiers have in BiGG, VMH, KEGG or MetaCyc, so a group may be only a fragment of its pathway.

1. ATP:D-glucose 6-phosphotransferase, EC 2.7.1.1, 2.7.1.2
   ATP + D-Glucose -> ADP + D-glucose-6-phosphate  (cytosol)

2. myo-Inositol:NAD+ 2-oxidoreductase, EC 1.1.1.18
   NADH + H+ + 2-Inosose -> NAD + L-Inositol  (cytosol)

3. 1D-myo-Inositol 3-phosphate phosphahydrolase, EC 3.1.3.25
   H2O + Inositol 3-phosphate -> Phosphate + H+ + L-Inositol  (cytosol)

4. dTTP:alpha-D-glucose-1-phosphate thymidylyltransferase, EC 2.7.7.24, 2.7.7.33
   Glucose-1-phosphate + TTP <-> PPi + dTDPglucose  (cytosol)

5. dTDPglucose 4,6-hydro-lyase, EC 4.2.1.46
   dTDPglucose -> H2O + dTDP-4-oxo-6-deoxy-D-glucose  (cytosol)

6. dTDP-4-dehydro-6-deoxy-D-glucose 3,5-epimerase, EC 5.1.3.13
   dTDP-4-oxo-6-deoxy-D-glucose <-> dTDP-4-oxo-L-rhamnose  (cytosol)

7. dTDP-6-deoxy-L-mannose:NADP+ 4-oxidoreductase, EC 1.1.1.133
   NADPH + H+ + dTDP-4-oxo-L-rhamnose -> NADP + dTDP-rhamnose  (cytosol)

Subsystem: Streptomycin biosynthesis